Nitrogen metabolism in Clostridium clariflavum (strain DSM 19732 / NBRC 101661 / EBR45)
Subsystem of Path2Models BMID000000141020, a genome-scale metabolic model of Clostridium clariflavum (strain DSM 19732 / NBRC 101661 / EBR45). It holds 12 reactions and 35 genes.
The model assigns no subsystems; reactions are grouped by the KEGG pathway of their KEGG reaction, so a group may be only a fragment of its pathway. Arrows are two-way because the pipeline did not curate directions.

reaction | equation | compartment | EC | gene rule | PMID
L-Glutamate:ammonia ligase (ADP-forming) | H(+) + L-glutamine zwitterion + ADP + phosphate ⇌ NH4(+) + ATP + L-glutamate | intracellular | 6.3.1.2 | Clocl_1346 or Clocl_3945 or MetaCyc_GI2T_1344_MONOMER or MetaCyc_GI2T_3936_MONOMER | -
L-Glutamate:NADP+ oxidoreductase (transaminating) | H(+) + 2-oxoglutarate + L-glutamine zwitterion + NADPH ⇌ NADP(+) + 2 L-glutamate | intracellular | 1.4.1.13 | Clocl_0015 or Clocl_0079 or Clocl_0082 or Clocl_1804 or Clocl_2562 or Clocl_2585 or MetaCyc_GI2T_15_MONOMER or MetaCyc_GI2T_16_MONOMER | -
L-glutamate:NAD+ oxidoreductase (transaminating) | H(+) + NADH(2-) + 2-oxoglutarate + L-glutamine zwitterion ⇌ NAD(+) + 2 L-glutamate | intracellular | 1.4.1.14 | Clocl_0015 or Clocl_0079 or Clocl_0082 or Clocl_1804 or Clocl_2562 or Clocl_2585 or MetaCyc_GI2T_16_MONOMER | -
L-Glutamate:NADP+ oxidoreductase (deaminating) | H2O + NADP(+) + L-glutamate ⇌ H(+) + NH4(+) + 2-oxoglutarate + NADPH | intracellular | 1.4.1.13, 1.4.1.2, 1.4.1.3, 1.4.1.4 | Clocl_0082 or Clocl_0015 or Clocl_0079 or Clocl_1804 or Clocl_2562 or MetaCyc_GI2T_15_MONOMER or MetaCyc_GI2T_16_MONOMER or MetaCyc_GI2T_82_MONOMER | -
L-glutamate:ferredoxin oxidoreductase (transaminating) | 2 H(+) + 2 reduced ferredoxin + 2-oxoglutarate + L-glutamine zwitterion ⇌ 2 oxidized ferredoxin + 2 L-glutamate | intracellular | 1.4.7.1 | Clocl_0016 or MetaCyc_GI2T_16_MONOMER | -
reduced ferredoxin:dinitrogen oxidoreductase (ATP-hydrolysing) | 8 H(+) + 8 reduced ferredoxin + 16 H2O + 16 ATP + dinitrogen ⇌ 2 NH4(+) + 8 oxidized ferredoxin + 16 ADP + 16 phosphate + H2 | intracellular | 1.18.6.1 | Clocl_1261 or Clocl_1264 or Clocl_1265 or Clocl_1280 or Clocl_2138 or Clocl_2139 or Clocl_2292 or Clocl_2301 or Clocl_2302 or Clocl_3788 or Clocl_3789 or MetaCyc_GI2T_2288_MONOMER or MetaCyc_GI2T_1259_MONOMER or MetaCyc_GI2T_1262_MONOMER or MetaCyc_GI2T_1263_MONOMER or MetaCyc_GI2T_2137_MONOMER | -
L-glutamate:NAD+ oxidoreductase (deaminating) | H2O + NAD(+) + L-glutamate ⇌ H(+) + NADH(2-) + NH4(+) + 2-oxoglutarate | intracellular | 1.4.1.2, 1.4.1.3, 1.4.1.4 | Clocl_0082 or Clocl_0015 or Clocl_0079 or Clocl_1804 or Clocl_2562 | -
ammonia:NAD+ oxidoreductase | 2 H(+) + NADH(2-) + hydroxylamine ⇌ NH4(+) + H2O + NAD(+) | intracellular | 1.7.1.10, 1.7.99.1 | MetaCyc_GI2T_915_MONOMER | -
Reduced flavodoxin:dinitrogen oxidoreductase (ATP-hydrolysing) | H2O + ATP + 6 a reduced flavodoxin + dinitrogen ⇌ 2 NH4(+) + 6 an oxidized flavodoxin + ADP + phosphate | intracellular | 1.19.6.1 | Clocl_1261 or Clocl_1264 or Clocl_1265 or Clocl_1280 or Clocl_2138 or Clocl_2139 or Clocl_2292 or Clocl_2301 or Clocl_2302 or Clocl_3788 or Clocl_3789 | -
Nitrite reductase (NAD(P)H) | 5 H(+) + nitrite + 3 NADPH ⇌ NH4(+) + 2 H2O + 3 NADP(+) | intracellular | 1.7.1.4 | MetaCyc_GI2T_588_MONOMER | -
Carbon-dioxide:ammonia ligase (ADP-forming,carbamate-phosphorylating) | 3 H(+) + carbamoyl phosphate(2-) + 2 ADP + phosphate ⇌ CO(2) + NH4(+) + H2O + 2 ATP | intracellular | 6.3.4.16 | MetaCyc_GI2T_2387_MONOMER or MetaCyc_GI2T_2388_MONOMER or MetaCyc_GI2T_3342_MONOMER | -
carbonate hydro-lyase (carbon-dioxide-forming) | H(+) + bicarbonate ⇌ CO(2) + H2O | intracellular | 1.6.5.4, 4.2.1.1 | - | -